Carbon metabolism - Pochonia chlamydosporia
KEGG pathway pchm01200
Organism: Pochonia chlamydosporia (Eukaryotes > Fungi > Ascomycetes > Sordariomycetes)
Derived from the reference map by orthology, which does not show that the pathway is active here.
Only part of this genome's gene assignments is listed here.
Class: Pathway map

Carbon metabolism is the most basic aspect of life. This map presents an overall view of central carbon metabolism, where the number of carbons is shown for each compound denoted by a circle, excluding a cofactor (CoA, CoM, THF, or THMPT) that is replaced by an asterisk. The map contains carbon utilization pathways of glycolysis (map00010), pentose phosphate pathway (map00030), and citrate cycle (map00020), and six known carbon fixation pathways (map00710 and map00720) as well as some pathways of methane metabolism (map00680). The six carbon fixation pathways are: (1) reductive pentose phosphate cycle (Calvin cycle) in plants and cyanobacteria that perform oxygenic photosynthesis, (2) reductive citrate cycle in photosynthetic green sulfur bacteria and some chemolithoautotrophs, (3) 3-hydroxypropionate bi-cycle in photosynthetic green nonsulfur bacteria, two variants of 4-hydroxybutyrate pathways in Crenarchaeota called (4) hydroxypropionate-hydroxybutyrate cycle and (5) dicarboxylate-hydroxybutyrate cycle, and (6) reductive acetyl-CoA pathway in methanogenic bacteria.

Pentose phosphate pathway (Pentose phosphate cycle) (module M00004, complete in this genome):
1) beta-D-Glucose 6-phosphate => D-Glucono-1,5-lactone 6-phosphate. beta-D-Glucose 6-phosphate + NADP+ <=> D-Glucono-1,5-lactone 6-phosphate + NADPH + H+ (R02736, EC 1.1.1.363, 1.1.1.49). Catalysed by glucose-6-phosphate 1-dehydrogenase: VFPPC_05566. Alternatively: beta-D-Glucose 6-phosphate + NAD+ <=> D-Glucono-1,5-lactone 6-phosphate + NADH + H+ (R10907, EC 1.1.1.363). Catalysed by glucose-6-phosphate 1-dehydrogenase: VFPPC_05566.
2) D-Glucono-1,5-lactone 6-phosphate => 6-Phospho-D-gluconate. D-Glucono-1,5-lactone 6-phosphate + H2O <=> 6-Phospho-D-gluconate (R02035, EC 3.1.1.31). Catalysed by 6-phosphogluconolactonase: VFPPC_02852.
3) 6-Phospho-D-gluconate => D-Ribulose 5-phosphate. 6-Phospho-D-gluconate + NADP+ <=> D-Ribulose 5-phosphate + CO2 + NADPH + H+ (R01528, EC 1.1.1.44). Catalysed by 6-phosphogluconate dehydrogenase: VFPPC_00656, VFPPC_05717. Alternatively: 6-Phospho-D-gluconate + NAD+ <=> D-Ribulose 5-phosphate + CO2 + NADH + H+ (R10221, EC 1.1.1.343). Catalysed by 6-phosphogluconate dehydrogenase: VFPPC_00656, VFPPC_05717.
4) D-Ribulose 5-phosphate <=> D-Xylulose 5-phosphate (R01529, EC 5.1.3.1). Catalysed by ribulose-phosphate 3-epimerase: VFPPC_00481.
5) From the product of step 3: D-Ribulose 5-phosphate <=> D-Ribose 5-phosphate. D-Ribose 5-phosphate <=> D-Ribulose 5-phosphate (R01056, EC 5.3.1.6). Catalysed by ribose 5-phosphate isomerase A: VFPPC_07095; ribose 5-phosphate isomerase B: VFPPC_03186.
6) D-Ribose 5-phosphate + D-Xylulose 5-phosphate <=> Sedoheptulose 7-phosphate + D-Glyceraldehyde 3-phosphate. Sedoheptulose 7-phosphate + D-Glyceraldehyde 3-phosphate <=> D-Ribose 5-phosphate + D-Xylulose 5-phosphate (R01641, EC 2.2.1.1). Catalysed by transketolase: VFPPC_03147.
7) Sedoheptulose 7-phosphate + D-Glyceraldehyde 3-phosphate <=> D-Erythrose 4-phosphate + D-Fructose 6-phosphate (R08575, EC 2.2.1.2). Catalysed by transaldolase: VFPPC_04004, VFPPC_08546, VFPPC_17919.
8) D-Erythrose 4-phosphate + D-Xylulose 5-phosphate <=> D-Fructose 6-phosphate + D-Glyceraldehyde 3-phosphate. D-Fructose 6-phosphate + D-Glyceraldehyde 3-phosphate <=> D-Erythrose 4-phosphate + D-Xylulose 5-phosphate (R01067, EC 2.2.1.1). Catalysed by transketolase: VFPPC_03147.
9) D-Fructose 6-phosphate <=> alpha-D-Glucose 6-phosphate. alpha-D-Glucose 6-phosphate <=> D-Fructose 6-phosphate (R13199, EC 5.3.1.9). Catalysed by glucose-6-phosphate isomerase: VFPPC_07485.
10) alpha-D-Glucose 6-phosphate <=> beta-D-Glucose 6-phosphate (R02739, EC 5.3.1.9). Catalysed by glucose-6-phosphate isomerase: VFPPC_07485.

Glycolysis (Embden-Meyerhof pathway), glucose => pyruvate (module M00001, complete in this genome):
1) alpha-D-Glucose => alpha-D-Glucose 6-phosphate. ATP + alpha-D-Glucose <=> ADP + alpha-D-Glucose 6-phosphate (R01786, EC 2.7.1.1). Catalysed by hexokinase: VFPPC_01459, VFPPC_08523, VFPPC_10849, VFPPC_14971, VFPPC_15123.
2) alpha-D-Glucose 6-phosphate <=> D-Fructose 6-phosphate. Reaction R13199 (VFPPC_07485), as in step 9 of module M00004.
3) D-Fructose 6-phosphate => D-Fructose 1,6-bisphosphate. ATP + D-Fructose 6-phosphate <=> ADP + D-Fructose 1,6-bisphosphate (R00756, EC 2.7.1.11). Catalysed by 6-phosphofructokinase 1: VFPPC_08600.
4) D-Fructose 1,6-bisphosphate <=> Glycerone phosphate + D-Glyceraldehyde 3-phosphate (R01068, EC 4.1.2.13). Catalysed by fructose-bisphosphate aldolase, class II: VFPPC_05083, VFPPC_05459, VFPPC_08314.
5) Glycerone phosphate <=> D-Glyceraldehyde 3-phosphate. D-Glyceraldehyde 3-phosphate <=> Glycerone phosphate (R01015, EC 5.3.1.1). Catalysed by triosephosphate isomerase (TIM): VFPPC_02657, VFPPC_03187.
6) D-Glyceraldehyde 3-phosphate <=> 3-Phospho-D-glyceroyl phosphate. D-Glyceraldehyde 3-phosphate + Orthophosphate + NAD+ <=> 3-Phospho-D-glyceroyl phosphate + NADH + H+ (R01061, EC 1.2.1.12). Catalysed by glyceraldehyde 3-phosphate dehydrogenase (phosphorylating): VFPPC_00755.
7) 3-Phospho-D-glyceroyl phosphate <=> 3-Phospho-D-glycerate. ATP + 3-Phospho-D-glycerate <=> ADP + 3-Phospho-D-glyceroyl phosphate (R01512, EC 2.7.2.3). Catalysed by phosphoglycerate kinase: VFPPC_10217.
8) 3-Phospho-D-glycerate <=> 2-Phospho-D-glycerate. 2-Phospho-D-glycerate <=> 3-Phospho-D-glycerate (R01518, EC 5.4.2.12). Catalysed by 2,3-bisphosphoglycerate-independent phosphoglycerate mutase: VFPPC_07973.
9) 2-Phospho-D-glycerate <=> Phosphoenolpyruvate. 2-Phospho-D-glycerate <=> Phosphoenolpyruvate + H2O (R00658, EC 4.2.1.11). Catalysed by enolase 1/2/3: VFPPC_05493, VFPPC_14899.
10) Phosphoenolpyruvate => Pyruvate. ATP + Pyruvate <=> ADP + Phosphoenolpyruvate (R00200, EC 2.7.1.40). Catalysed by pyruvate kinase: VFPPC_09763.

Malonate semialdehyde pathway, propanoyl-CoA => acetyl-CoA (module M00013, complete in this genome):
1) Propanoyl-CoA => Propenoyl-CoA. Propanoyl-CoA + Oxygen <=> Propenoyl-CoA + Hydrogen peroxide (R12356, EC 1.3.3.6). Catalysed by acyl-CoA oxidase: VFPPC_10801.
2) Propenoyl-CoA => 3-Hydroxypropionyl-CoA. 3-Hydroxypropionyl-CoA <=> Propenoyl-CoA + H2O (R03045, EC 4.2.1.17, 4.2.1.-). Catalysed by enoyl-CoA hydratase: VFPPC_02740; multifunctional beta-oxidation protein: VFPPC_08996.
3) 3-Hydroxypropionyl-CoA => 3-Hydroxypropanoate. 3-Hydroxypropanoate + CoA <=> 3-Hydroxypropionyl-CoA + H2O (R03158, EC 3.1.2.4). Catalysed by 3-hydroxyisobutyryl-CoA hydrolase: VFPPC_05894.
4) 3-Hydroxypropanoate => 3-Oxopropanoate. 3-Hydroxypropanoate + NAD+ <=> 3-Oxopropanoate + NADH + H+ (R01608, EC 1.1.1.59). Catalysed by 3-hydroxyisobutyrate/3-hydroxypropionate dehydrogenase: VFPPC_05005.
5) 3-Oxopropanoate => Acetyl-CoA. 3-Oxopropanoate + CoA + NAD+ <=> Acetyl-CoA + CO2 + NADH + H+ (R00705, EC 1.2.1.18, 1.2.1.27). Catalysed by malonate-semialdehyde dehydrogenase (acetylating) / methylmalonate-semialdehyde dehydrogenase: VFPPC_00383. Alternatively: 3-Oxopropanoate + CoA + NADP+ <=> Acetyl-CoA + CO2 + NADPH + H+ (R00706, EC 1.2.1.18). Catalysed by malonate-semialdehyde dehydrogenase (acetylating) / methylmalonate-semialdehyde dehydrogenase: VFPPC_00383.

Citrate cycle, second carbon oxidation, 2-oxoglutarate => oxaloacetate (module M00011, complete in this genome):
1) 2-Oxoglutarate + Enzyme N6-(lipoyl)lysine => [Dihydrolipoyllysine-residue succinyltransferase] S-succinyldihydrolipoyllysine. 2-Oxoglutarate + Thiamin diphosphate <=> 3-Carboxy-1-hydroxypropyl-ThPP + CO2 (R00621, EC 1.2.4.2). Catalysed by 2-oxoglutarate dehydrogenase E1 component: VFPPC_03490. Then: 3-Carboxy-1-hydroxypropyl-ThPP + Enzyme N6-(lipoyl)lysine <=> [Dihydrolipoyllysine-residue succinyltransferase] S-succinyldihydrolipoyllysine + Thiamin diphosphate (R03316, EC 1.2.4.2). Catalysed by 2-oxoglutarate dehydrogenase E1 component: VFPPC_03490. Alternatively: 2-Oxoglutarate + Enzyme N6-(lipoyl)lysine <=> [Dihydrolipoyllysine-residue succinyltransferase] S-succinyldihydrolipoyllysine + CO2 (R01700, EC 1.2.4.2). Catalysed by 2-oxoglutarate dehydrogenase E1 component: VFPPC_03490.
2) [Dihydrolipoyllysine-residue succinyltransferase] S-succinyldihydrolipoyllysine => Succinyl-CoA + Enzyme N6-(dihydrolipoyl)lysine. Succinyl-CoA + Enzyme N6-(dihydrolipoyl)lysine <=> CoA + [Dihydrolipoyllysine-residue succinyltransferase] S-succinyldihydrolipoyllysine (R02570, EC 2.3.1.61). Catalysed by 2-oxoglutarate dehydrogenase E2 component (dihydrolipoamide succinyltransferase): VFPPC_08194.
3) Enzyme N6-(dihydrolipoyl)lysine => Enzyme N6-(lipoyl)lysine. Enzyme N6-(dihydrolipoyl)lysine + NAD+ <=> Enzyme N6-(lipoyl)lysine + NADH + H+ (R07618, EC 1.8.1.4). Catalysed by dihydrolipoyl dehydrogenase: VFPPC_08178.
4) Succinyl-CoA <=> Succinate. GTP + Succinate + CoA <=> GDP + Orthophosphate + Succinyl-CoA (R00432, EC 6.2.1.4). Catalysed by succinyl-CoA synthetase alpha subunit: VFPPC_07898; succinyl-CoA synthetase beta subunit: VFPPC_01066, VFPPC_10550. Alternatively: ITP + Succinate + CoA <=> IDP + Orthophosphate + Succinyl-CoA (R00727, EC 6.2.1.4). Catalysed by succinyl-CoA synthetase alpha subunit: VFPPC_07898; succinyl-CoA synthetase beta subunit: VFPPC_01066, VFPPC_10550.
5) Succinate <=> Fumarate. Quinone + Succinate <=> Hydroquinone + Fumarate (R02164, EC 1.3.5.1). Catalysed by succinate dehydrogenase (ubiquinone) flavoprotein subunit: VFPPC_03050; succinate dehydrogenase (ubiquinone) iron-sulfur subunit: VFPPC_04251; succinate dehydrogenase (ubiquinone) membrane anchor subunit: VFPPC_04613.
6) Fumarate <=> (S)-Malate. (S)-Malate <=> Fumarate + H2O (R01082, EC 4.2.1.2). Catalysed by fumarate hydratase, class II: VFPPC_04755.
7) (S)-Malate <=> Oxaloacetate. (S)-Malate + NAD+ <=> Oxaloacetate + NADH + H+ (R00342, EC 1.1.1.37). Catalysed by malate dehydrogenase: VFPPC_03200, VFPPC_07063.

Formaldehyde assimilation, xylulose monophosphate pathway (module M00344, complete in this genome):
1) Formaldehyde => Glycerone. D-Xylulose 5-phosphate + Formaldehyde <=> D-Glyceraldehyde 3-phosphate + Glycerone (R01440, EC 2.2.1.3). Catalysed by dihydroxyacetone synthase: VFPPC_05404.
2) Glycerone => Glycerone phosphate. ATP + Glycerone <=> ADP + Glycerone phosphate (R01011, EC 2.7.1.29). Catalysed by triose/dihydroxyacetone kinase / FAD-AMP lyase (cyclizing): VFPPC_03185, VFPPC_05893, VFPPC_08304, VFPPC_08312.
3) Glycerone phosphate <=> D-Fructose 1,6-bisphosphate. Reaction R01068 (VFPPC_05083, VFPPC_05459, VFPPC_08314), as in step 4 of module M00001.
4) D-Fructose 1,6-bisphosphate => D-Fructose 6-phosphate. D-Fructose 1,6-bisphosphate + H2O <=> D-Fructose 6-phosphate + Orthophosphate (R00762, EC 3.1.3.11). Catalysed by fructose-1,6-bisphosphatase I: VFPPC_01646.

Citrate cycle, first carbon oxidation, oxaloacetate => 2-oxoglutarate (module M00010, complete in this genome):
1) Oxaloacetate + Acetyl-CoA <=> Citrate. Citrate + CoA <=> Acetyl-CoA + H2O + Oxaloacetate (R00351, EC 2.3.3.1). Catalysed by citrate synthase: VFPPC_06359, VFPPC_16680.
2) Citrate => Isocitrate. Citrate <=> cis-Aconitate + H2O (R01325, EC 4.2.1.3). Catalysed by aconitate hydratase: VFPPC_08210. Then: Isocitrate <=> cis-Aconitate + H2O (R01900, EC 4.2.1.3). Catalysed by aconitate hydratase: VFPPC_08210. Alternatively: Citrate <=> Isocitrate (R01324, EC 4.2.1.3). Catalysed by aconitate hydratase: VFPPC_08210.
3) Isocitrate => 2-Oxoglutarate. Isocitrate + NADP+ <=> Oxalosuccinate + NADPH + H+ (R01899, EC 1.1.1.42). Catalysed by isocitrate dehydrogenase: VFPPC_09454. Then: Oxalosuccinate <=> 2-Oxoglutarate + CO2 (R00268, EC 1.1.1.42). Catalysed by isocitrate dehydrogenase: VFPPC_09454. Alternatively: Isocitrate + NADP+ <=> 2-Oxoglutarate + CO2 + NADPH + H+ (R00267, EC 1.1.1.42). Catalysed by isocitrate dehydrogenase: VFPPC_09454. Alternatively: Isocitrate + NAD+ <=> 2-Oxoglutarate + CO2 + NADH + H+ (R00709, EC 1.1.1.41). Catalysed by isocitrate dehydrogenase (NAD+): VFPPC_03692, VFPPC_04912.

Glyoxylate cycle (module M00012, complete in this genome):
1) Acetyl-CoA + Oxaloacetate <=> Citrate. Reaction R00351 (VFPPC_06359, VFPPC_16680), as in step 1 of module M00010.
2) Citrate => cis-Aconitate. Reaction R01325 (VFPPC_08210), as in step 2 of module M00010.
3) cis-Aconitate => Isocitrate. Reaction R01900 (VFPPC_08210), as in step 2 of module M00010.
4) Isocitrate => Glyoxylate. Isocitrate <=> Succinate + Glyoxylate (R00479, EC 4.1.3.1). Catalysed by isocitrate/methylisocitrate lyase: VFPPC_00191, VFPPC_09975.
5) Acetyl-CoA + Glyoxylate <=> (S)-Malate. (S)-Malate + CoA <=> Acetyl-CoA + H2O + Glyoxylate (R00472, EC 2.3.3.9). Catalysed by malate synthase: VFPPC_15834.
6) (S)-Malate <=> Oxaloacetate. Reaction R00342 (VFPPC_03200, VFPPC_07063), as in step 7 of module M00011.

Glycine cleavage system (module M00621, complete in this genome):
1) Glycine + Lipoylprotein <=> [Protein]-S8-aminomethyldihydrolipoyllysine + CO2 (R03425, EC 1.4.4.2). Catalysed by glycine cleavage system P protein (glycine dehydrogenase): VFPPC_08725.
2) [Protein]-S8-aminomethyldihydrolipoyllysine + Tetrahydrofolate <=> Dihydrolipoylprotein + 5,10-Methylenetetrahydrofolate + Ammonia (R04125, EC 2.1.2.10). Catalysed by glycine cleavage system T protein (aminomethyltransferase): VFPPC_00688.
3) Dihydrolipoylprotein => Lipoylprotein. Dihydrolipoylprotein + NAD+ <=> Lipoylprotein + NADH + H+ (R03815, EC 1.8.1.4). Catalysed by dihydrolipoyl dehydrogenase: VFPPC_08178.
4) From the substrate of step 2: Glycine + Tetrahydrofolate => Ammonia + 5,10-Methylenetetrahydrofolate. Glycine + Tetrahydrofolate + NAD+ <=> 5,10-Methylenetetrahydrofolate + Ammonia + CO2 + NADH + H+ (R01221, EC 1.4.1.27). Catalysed by glycine cleavage system P protein (glycine dehydrogenase): VFPPC_08725; dihydrolipoyl dehydrogenase: VFPPC_08178; glycine cleavage system T protein (aminomethyltransferase): VFPPC_00688.

Reductive pentose phosphate cycle (Calvin cycle) (module M00165, partly present):
1) CO2 + D-Ribulose 1,5-bisphosphate => 3-Phospho-D-glycerate. Reaction R00024.
2) 3-Phospho-D-glycerate <=> 3-Phospho-D-glyceroyl phosphate. Reaction R01512 (VFPPC_10217), as in step 7 of module M00001.
3) 3-Phospho-D-glyceroyl phosphate <=> D-Glyceraldehyde 3-phosphate. Reaction R01061 (VFPPC_00755), as in step 6 of module M00001.
4) D-Glyceraldehyde 3-phosphate <=> Glycerone phosphate. Reaction R01015 (VFPPC_02657, VFPPC_03187), as in step 5 of module M00001.
5) D-Glyceraldehyde 3-phosphate + Glycerone phosphate <=> D-Fructose 1,6-bisphosphate. Reaction R01068 (VFPPC_05083, VFPPC_05459, VFPPC_08314), as in step 4 of module M00001.
6) D-Fructose 1,6-bisphosphate => D-Fructose 6-phosphate. Reaction R00762 (VFPPC_01646), as in step 4 of module M00344.
7) D-Fructose 6-phosphate + D-Glyceraldehyde 3-phosphate <=> D-Erythrose 4-phosphate + D-Xylulose 5-phosphate. Reaction R01067 (VFPPC_03147), as in step 8 of module M00004.
8) D-Erythrose 4-phosphate + Glycerone phosphate => Sedoheptulose 1,7-bisphosphate. Sedoheptulose 1,7-bisphosphate <=> Glycerone phosphate + D-Erythrose 4-phosphate (R01829, EC 4.1.2.13). Catalysed by fructose-bisphosphate aldolase, class II: VFPPC_05083, VFPPC_05459, VFPPC_08314.
9) From the product of step 7: D-Erythrose 4-phosphate + D-Fructose 6-phosphate <=> Sedoheptulose 7-phosphate + D-Glyceraldehyde 3-phosphate. Reaction R08575 (VFPPC_04004, VFPPC_08546, VFPPC_17919), as in step 7 of module M00004.
10) From the product of step 8: Sedoheptulose 1,7-bisphosphate => Sedoheptulose 7-phosphate. Sedoheptulose 1,7-bisphosphate + H2O <=> Sedoheptulose 7-phosphate + Orthophosphate (R01845, EC 3.1.3.37). Catalysed by sedoheptulose-bisphosphatase: VFPPC_04181.
11) Sedoheptulose 7-phosphate + D-Glyceraldehyde 3-phosphate <=> D-Ribose 5-phosphate + D-Xylulose 5-phosphate. Reaction R01641 (VFPPC_03147), as in step 6 of module M00004.
12) D-Ribose 5-phosphate <=> D-Ribulose 5-phosphate. Reaction R01056 (VFPPC_07095, VFPPC_03186), as in step 5 of module M00004.
13) From the product of step 11: D-Xylulose 5-phosphate <=> D-Ribulose 5-phosphate. Reaction R01529 (VFPPC_00481), as in step 4 of module M00004.
14) D-Ribulose 5-phosphate => D-Ribulose 1,5-bisphosphate. Reaction R01523.

Photorespiration (module M00532, partly present):
1) D-Ribulose 1,5-bisphosphate => 2-Phosphoglycolate + 3-Phospho-D-glycerate. Reaction R03140.
2) 2-Phosphoglycolate => Glycolate. Reaction R01334.
3) Glycolate + Oxygen => Glyoxylate + Hydrogen peroxide. Reaction R00475.
4) Hydrogen peroxide => Oxygen. 2 Hydrogen peroxide <=> Oxygen + 2 H2O (R00009, EC 1.11.1.6). Catalysed by catalase: VFPPC_02793, VFPPC_02922, VFPPC_03196, VFPPC_03636, VFPPC_09308, VFPPC_09651.
5) From the product of step 3: Glyoxylate + L-Glutamate => 2-Oxoglutarate + Glycine. Glycine + 2-Oxoglutarate <=> Glyoxylate + L-Glutamate (R00372, EC 2.6.1.44). Catalysed by alanine-glyoxylate transaminase / serine-glyoxylate transaminase / serine-pyruvate transaminase: VFPPC_12954.
- Alternative to step 5: Glyoxylate => Glycine. L-Alanine + Glyoxylate <=> Pyruvate + Glycine (R00369, EC 2.6.1.44). Catalysed by alanine-glyoxylate transaminase / serine-glyoxylate transaminase / serine-pyruvate transaminase: VFPPC_12954.
6) Glycine => L-Serine. 5,10-Methylenetetrahydrofolate + Glycine + H2O <=> Tetrahydrofolate + L-Serine (R00945, EC 2.1.2.1). Catalysed by glycine hydroxymethyltransferase: VFPPC_07465, VFPPC_16041.
7) L-Serine + Glyoxylate <=> Hydroxypyruvate + Glycine (R00588, EC 2.6.1.45). Catalysed by alanine-glyoxylate transaminase / serine-glyoxylate transaminase / serine-pyruvate transaminase: VFPPC_12954.
8) Hydroxypyruvate => D-Glycerate. Reaction R01388 or R01392.
9) D-Glycerate => 3-Phospho-D-glycerate. ATP + D-Glycerate <=> ADP + 3-Phospho-D-glycerate (R01514, EC 2.7.1.31). Catalysed by D-glycerate 3-kinase: VFPPC_08990.
10) From the product of step 7: Glycine => Ammonia. Reaction R01221 (VFPPC_08725, VFPPC_08178, VFPPC_00688), as in step 4 of module M00621.

C4-dicarboxylic acid cycle, NAD - malic enzyme type (module M00171, partly present):
1) Phosphoenolpyruvate => Oxaloacetate. Reaction R00345.
2) Oxaloacetate <=> L-Aspartate. L-Aspartate + 2-Oxoglutarate <=> Oxaloacetate + L-Glutamate (R00355, EC 2.6.1.1). Catalysed by aspartate aminotransferase, cytoplasmic: VFPPC_05231; aspartate aminotransferase, mitochondrial: VFPPC_01086.
3) L-Aspartate <=> Oxaloacetate. Reaction R00355 (VFPPC_05231, VFPPC_01086), as in step 2 of module M00171.
4) Oxaloacetate <=> (S)-Malate. Reaction R00342 (VFPPC_03200, VFPPC_07063), as in step 7 of module M00011.
5) (S)-Malate <=> Pyruvate. (S)-Malate + NAD+ <=> Pyruvate + CO2 + NADH + H+ (R00214, EC 1.1.1.38). Catalysed by malate dehydrogenase (oxaloacetate-decarboxylating): VFPPC_08860.
6) Pyruvate <=> L-Alanine. L-Alanine + 2-Oxoglutarate <=> Pyruvate + L-Glutamate (R00258, EC 2.6.1.2). Catalysed by alanine transaminase: VFPPC_01427.
7) L-Alanine <=> Pyruvate. Reaction R00258 (VFPPC_01427), as in step 6 of module M00171.
8) Pyruvate => Phosphoenolpyruvate. Reaction R00206.

Serine biosynthesis, glycerate-3P => serine (module M00020, partly present):
1) 3-Phospho-D-glycerate => 3-Phosphonooxypyruvate. 3-Phospho-D-glycerate + NAD+ <=> 3-Phosphonooxypyruvate + NADH + H+ (R01513, EC 1.1.1.95). Catalysed by D-3-phosphoglycerate dehydrogenase / 2-oxoglutarate reductase: VFPPC_01563, VFPPC_09781.
2) 3-Phosphonooxypyruvate => O-Phospho-L-serine. Reaction R04173.
3) O-Phospho-L-serine => L-Serine. O-Phospho-L-serine + H2O <=> L-Serine + Orthophosphate (R00582, EC 3.1.3.3). Catalysed by phosphoserine phosphatase: VFPPC_08624.

Further reactions:
- Crotonoyl-CoA <=> (S)-3-Hydroxybutanoyl-CoA. (S)-3-Hydroxybutanoyl-CoA <=> Crotonoyl-CoA + H2O (R03026, EC 4.2.1.17). Catalysed by enoyl-CoA hydratase: VFPPC_02740.
- Acetoacetyl-CoA <=> Acetyl-CoA. 2 Acetyl-CoA <=> CoA + Acetoacetyl-CoA (R00238, EC 2.3.1.9). Catalysed by acetyl-CoA C-acetyltransferase: VFPPC_05244, VFPPC_06218, VFPPC_09682, VFPPC_11635.
- Pyruvate => Phosphoenolpyruvate. ATP + Pyruvate + H2O <=> AMP + Phosphoenolpyruvate + Orthophosphate (R00199, EC 2.7.9.2). Catalysed by pyruvate, water dikinase: VFPPC_03902.
- Pyruvate => Oxaloacetate. ATP + Pyruvate + HCO3- <=> ADP + Orthophosphate + Oxaloacetate (R00344, EC 6.4.1.1). Catalysed by pyruvate carboxylase: VFPPC_00230, VFPPC_17421.
- Acetate <=> Acetyl phosphate. ATP + Acetate <=> ADP + Acetyl phosphate (R00315, EC 2.7.2.1). Catalysed by acetate kinase: VFPPC_13862.
- Acetate => Acetyl-CoA. ATP + Acetate + CoA <=> AMP + Diphosphate + Acetyl-CoA (R00235, EC 6.2.1.1). Catalysed by acetyl-CoA synthetase: VFPPC_00799.
- Oxaloacetate => Phosphoenolpyruvate. ATP + Oxaloacetate <=> ADP + Phosphoenolpyruvate + CO2 (R00341, EC 4.1.1.49). Catalysed by phosphoenolpyruvate carboxykinase (ATP): VFPPC_13068.
- (S)-Malate <=> Pyruvate + CO2. (S)-Malate + NADP+ <=> Pyruvate + CO2 + NADPH + H+ (R00216, EC 1.1.1.40). Catalysed by malate dehydrogenase (oxaloacetate-decarboxylating)(NADP+): VFPPC_05671.
- O-Acetyl-L-serine + Hydrogen sulfide => L-Cysteine. O-Acetyl-L-serine + Hydrogen sulfide <=> L-Cysteine + Acetate (R00897, EC 2.5.1.47). Catalysed by cysteine synthase: VFPPC_02737, VFPPC_08379; O-acetylhomoserine/O-acetylserine sulfhydrylase: VFPPC_01881.
- D-Ribose 5-phosphate <=> 5-Phospho-alpha-D-ribose 1-diphosphate. ATP + D-Ribose 5-phosphate <=> AMP + 5-Phospho-alpha-D-ribose 1-diphosphate (R01049, EC 2.7.6.1). Catalysed by ribose-phosphate pyrophosphokinase: VFPPC_01032, VFPPC_07104, VFPPC_13125.
- 2-Methylcitrate => (Z)-But-2-ene-1,2,3-tricarboxylate. 2-Methylcitrate <=> (Z)-But-2-ene-1,2,3-tricarboxylate + H2O (R04424, EC 4.2.1.79). Catalysed by 2-methylcitrate dehydratase: VFPPC_04879.
- Pyruvate => Acetyl-CoA. Pyruvate + CoA + NAD+ <=> Acetyl-CoA + CO2 + NADH + H+ (R00209, EC 1.2.1.104). Catalysed by pyruvate dehydrogenase E1 component subunit alpha: VFPPC_04435; pyruvate dehydrogenase E1 component subunit beta: VFPPC_06614; dihydrolipoyl dehydrogenase: VFPPC_08178; pyruvate dehydrogenase E2 component (dihydrolipoyllysine-residue acetyltransferase): VFPPC_07136.
- Butanoyl-CoA => Crotonoyl-CoA. Butanoyl-CoA + FAD <=> FADH2 + Crotonoyl-CoA (R01175, EC 1.3.3.6). Catalysed by acyl-CoA oxidase: VFPPC_10801.
- (S)-3-Hydroxybutanoyl-CoA <=> Acetoacetyl-CoA. (S)-3-Hydroxybutanoyl-CoA + NADP+ <=> Acetoacetyl-CoA + NADPH + H+ (R01976, EC 1.1.1.157). Catalysed by 3-hydroxybutyryl-CoA dehydrogenase: VFPPC_05809.
- 2-Oxoglutarate => Succinyl-CoA. 2-Oxoglutarate + CoA + NAD+ <=> Succinyl-CoA + CO2 + NADH + H+ (R08549, EC 1.2.1.105). Catalysed by 2-oxoglutarate dehydrogenase E1 component: VFPPC_03490; dihydrolipoyl dehydrogenase: VFPPC_08178; 2-oxoglutarate dehydrogenase E2 component (dihydrolipoamide succinyltransferase): VFPPC_08194.
- alpha-D-Glucose 6-phosphate <=> beta-D-Fructose 6-phosphate (R02740, EC 5.3.1.9). Catalysed by glucose-6-phosphate isomerase: VFPPC_07485.
- L-Serine => Ammonia + Pyruvate. L-Serine <=> Pyruvate + Ammonia (R00220, EC 4.3.1.17, 4.3.1.19). Catalysed by threonine dehydratase: VFPPC_07401, VFPPC_08894; L-serine/L-threonine ammonia-lyase: VFPPC_05577, VFPPC_06682.
- Formate => CO2. Formate + NAD+ <=> H+ + CO2 + NADH (R00519, EC 1.17.1.9). Catalysed by formate dehydrogenase: VFPPC_05974.
- D-Gluconic acid => 6-Phospho-D-gluconate. ATP + D-Gluconic acid <=> ADP + 6-Phospho-D-gluconate (R01737, EC 2.7.1.12). Catalysed by gluconokinase: VFPPC_00561, VFPPC_10294.
- Formaldehyde => Formate. S-Formylglutathione + H2O <=> Formate + Glutathione (R00527, EC 3.1.2.12). Catalysed by S-formylglutathione hydrolase: VFPPC_02596.
- Formaldehyde => Formate. S-(Hydroxymethyl)glutathione + NAD+ <=> S-Formylglutathione + NADH + H+ (R06983, EC 1.1.1.284). Catalysed by S-(hydroxymethyl)glutathione dehydrogenase / alcohol dehydrogenase: VFPPC_18103.
- Methanol => Formaldehyde. Methanol + Oxygen <=> Formaldehyde + Hydrogen peroxide (R00608, EC 1.1.3.13). Catalysed by alcohol oxidase: VFPPC_14802.
- Formamide => Formate + Ammonia. Formamide + H2O <=> Formate + Ammonia (R00524, EC 3.5.1.49). Catalysed by formamidase: VFPPC_03206.
- D-Glucono-1,5-lactone => D-Gluconic acid. D-Glucono-1,5-lactone + H2O <=> D-Gluconic acid (R01519, EC 3.1.1.17). Catalysed by gluconolactonase: VFPPC_05309.

Modules complete in this genome:
- Formaldehyde assimilation, xylulose monophosphate pathway (M00344)
- Citrate cycle, first carbon oxidation, oxaloacetate => 2-oxoglutarate (M00010)
- Citrate cycle, second carbon oxidation, 2-oxoglutarate => oxaloacetate (M00011)
- Glyoxylate cycle (M00012)
- Glycolysis, core module involving three-carbon compounds (M00002)
- Pentose phosphate pathway (Pentose phosphate cycle) (M00004)
- PRPP biosynthesis, ribose-5P => PRPP (M00005)
- Pentose phosphate pathway, oxidative phase, glucose-6P => ribulose-5P (M00006)
- Glycolysis (Embden-Meyerhof pathway), glucose => pyruvate (M00001)
- Pentose phosphate pathway, non-oxidative phase, fructose-6P => ribose-5P (M00007)
- Malonate semialdehyde pathway, propanoyl-CoA => acetyl-CoA (M00013)
- Glycine cleavage system (M00621)
- Pyruvate oxidation, pyruvate => acetyl-CoA (M00307)
